# Cardiolipin Biosynthesis CL(13:0/13:0/15:0/25:0) (SMP0225087)

Organism: Homo sapiens
Category: Metabolite Pathway / Metabolic

## Description
Cardiolipin (CL) is an important component of the inner mitochondrial membrane where it constitutes about 20% of the total lipid composition. It is essential for the optimal function of numerous enzymes that are involved in mitochondrial energy metabolism (Wikipedia). Cardiolipin biosynthesis occurs mainly in the mitochondria, but there also exists an alternative synthesis route for CDP-diacylglycerol that takes place in the endoplasmic reticulum. This second route may supplement this pathway. All membrane-localized enzymes are coloured dark green in the image. First, dihydroxyacetone phosphate (or glycerone phosphate) from glycolysis is used by the cytosolic enzyme glycerol-3-phosphate dehydrogenase [NAD(+)] to synthesize sn-glycerol 3-phosphate. Second, the mitochondrial outer membrane enzyme glycerol-3-phosphate acyltransferase esterifies an acyl-group to the sn-1 position of sn-glycerol 3-phosphate to form 1-acyl-sn-glycerol 3-phosphate (lysophosphatidic acid or LPA). Third, the enzyme 1-acyl-sn-glycerol-3-phosphate acyltransferase converts LPA into phosphatidic acid (PA or 1,2-diacyl-sn-glycerol 3-phosphate) by esterifying an acyl-group to the sn-2 position of the glycerol backbone. PA is then transferred to the inner mitochondrial membrane to continue cardiolipin synthesis. Fourth, magnesium-dependent phosphatidate cytidylyltransferase catalyzes the conversion of PA into CDP-diacylglycerol. Fifth, CDP-diacylglycerol--glycerol-3-phosphate 3-phosphatidyltransferase synthesizes phosphatidylglycerophosphate (PGP). Sixth, phosphatidylglycerophosphatase and protein-tyrosine phosphatase dephosphorylates PGP to form phosphatidylglycerol (PG). Last, cardiolipin synthase catalyzes the synthesis of cardiolipin by transferring a phosphatidyl group from a second CDP-diacylglycerol to PG. It requires a divalent metal cation cofactor.

## Proteins
Glycerol-3-phosphate dehydrogenase [NAD(+)], cytoplasmic (GPD1, P21695); 1-Acyl-sn-glycerol-3-phosphate acyltransferase epsilon (AGPAT5, Q9NUQ2); Phosphatidate cytidylyltransferase 2 (CDS2, O95674); CDP-diacylglycerol--glycerol-3-phosphate 3-phosphatidyltransferase, mitochondrial (PGS1, Q32NB8); Phosphatidylglycerophosphatase and protein-tyrosine phosphatase 1 (PTPMT1, Q8WUK0); Cardiolipin synthase (CRLS1, Q9UJA2); Glycerol-3-phosphate acyltransferase

## Genes in the diagram
GPAM

## Metabolites
CDP-DG(15:0/25:0); Coenzyme A; Cytidine monophosphate; Cytidine triphosphate; Dihydroxyacetone phosphate; Glycerol 3-phosphate; Hydrogen Ion; NAD; NADH; PG(16:0/16:0); Phosphate; Pyrophosphate; Tridecanoyl-CoA; Water

## Reactions among these elements
1. Dihydroxyacetone phosphate + NADH => Glycerol 3-phosphate + NAD; catalyst: Glycerol-3-phosphate dehydrogenase [NAD(+)], cytoplasmic (GPD1)

## References
PMID 16678169, PMID 21173190, PMID 22409430, PMID 18238778, PMID 16460752, PMID 24549054, PMID 7772607, PMID 14702039, PMID 17974005